5'-Deoxyadenosine salvage in an organism or community that the file does not name
Subsystem of Model Exported from COBRA Toolbox (emilpaulitz/PCM), a genome-scale metabolic model of an organism or community that the file does not name. It holds 4 reactions and 1 gene.

1. 5-deoxy-D-ribulose 1-phosphate acetaldehyde-lyase (glycerone-phosphate-forming) (R12612), EC 4.1.2.62
   5-Deoxy-D-ribulose 1-phosphate + 0.542616 prot_Q9FN41 => 2 H+, proton + Acetaldehyde + glycerone phosphate  (chloroplast)
   Genes: At5g53850

2. 5-deoxy-D-ribulose 1-phosphate acetaldehyde-lyase (glycerone-phosphate-forming) (reversible) (R12612_REV), EC 4.1.2.62
   2 H+, proton + Acetaldehyde + glycerone phosphate + 0.527856 prot_Q9FN41 => 5-Deoxy-D-ribulose 1-phosphate  (chloroplast)
   Genes: At5g53850

3. 5'-Deoxyadenosine phosphorylase (phosph_5dAdo_h)
   Orthophosphate + 2 H+, proton + 5'-Deoxyadenosine + 0.951532 prot_Q9FN41 => Adenine + 5-Deoxyribose-1-phosphate  (chloroplast)
   Genes: At5g53850

4. D-5-Deoxyribose 1-phosphate isomerase (isom_dR1P_h)
   5-Deoxyribose-1-phosphate + 0.951532 prot_Q9FN41 => 5-Deoxy-D-ribulose 1-phosphate  (chloroplast)
   Genes: At5g53850